A KEGG organism pathway
Organism: Emticicia oligotrophica (Prokaryotes > Bacteria > Bacteroidota > Emticicia)
The steps and any description are KEGG's general ones. This genome's genes are matched to them by orthology.
Only part of this genome's gene assignments is listed here. (part 1 of 7)

Reaction sequence 1:
1) Acetyl-[acyl-carrier protein] + Malonyl-[acyl-carrier protein] <=> Acetoacetyl-[acp]. Acetyl-[acyl-carrier protein] + Malonyl-[acyl-carrier protein] <=> Acetoacetyl-[acp] + CO2 + Acyl-carrier protein (R04355, EC 2.3.1.179). Catalysed by 3-oxoacyl-[acyl-carrier-protein] synthase II: Emtol_1949.
2) Acetoacetyl-[acp] <=> (3R)-3-Hydroxybutanoyl-[acyl-carrier protein]. (3R)-3-Hydroxybutanoyl-[acyl-carrier protein] + NADP+ <=> Acetoacetyl-[acp] + NADPH + H+ (R04533, EC 1.1.1.100). Catalysed by 3-oxoacyl-[acyl-carrier protein] reductase: Emtol_0095, Emtol_1153, Emtol_1311, Emtol_4219.
3) (3R)-3-Hydroxybutanoyl-[acyl-carrier protein] <=> But-2-enoyl-[acyl-carrier protein]. (3R)-3-Hydroxybutanoyl-[acyl-carrier protein] <=> But-2-enoyl-[acyl-carrier protein] + H2O (R04428, EC 4.2.1.59). Catalysed by UDP-3-O-[3-hydroxymyristoyl] N-acetylglucosamine deacetylase / 3-hydroxyacyl-[acyl-carrier-protein] dehydratase: Emtol_2976.
4) But-2-enoyl-[acyl-carrier protein] <=> Butyryl-[acp]. Butyryl-[acp] + NAD+ <=> But-2-enoyl-[acyl-carrier protein] + NADH + H+ (R04429, EC 1.3.1.9). Catalysed by enoyl-[acyl-carrier protein] reductase I: Emtol_1921. Alternatively: Butyryl-[acp] + NADP+ <=> But-2-enoyl-[acyl-carrier protein] + NADPH + H+ (R04430, EC 1.3.1.10). Catalysed by enoyl-[acyl-carrier protein] reductase I: Emtol_1921.
5) Butyryl-[acp] + Malonyl-[acyl-carrier protein] <=> 3-Oxohexanoyl-[acp]. Butyryl-[acp] + Malonyl-[acyl-carrier protein] <=> 3-Oxohexanoyl-[acp] + CO2 + Acyl-carrier protein (R04952, EC 2.3.1.179). Catalysed by 3-oxoacyl-[acyl-carrier-protein] synthase II: Emtol_1949.
6) 3-Oxohexanoyl-[acp] <=> (3R)-3-Hydroxyhexanoyl-[acyl-carrier protein]. (3R)-3-Hydroxyhexanoyl-[acyl-carrier protein] + NADP+ <=> 3-Oxohexanoyl-[acp] + NADPH + H+ (R04953, EC 1.1.1.100). Catalysed by 3-oxoacyl-[acyl-carrier protein] reductase: Emtol_0095, Emtol_1153, Emtol_1311, Emtol_4219.
7) (3R)-3-Hydroxyhexanoyl-[acyl-carrier protein] <=> trans-Hex-2-enoyl-[acp]. (3R)-3-Hydroxyhexanoyl-[acyl-carrier protein] <=> trans-Hex-2-enoyl-[acp] + H2O (R04954, EC 4.2.1.59). Catalysed by UDP-3-O-[3-hydroxymyristoyl] N-acetylglucosamine deacetylase / 3-hydroxyacyl-[acyl-carrier-protein] dehydratase: Emtol_2976.
8) trans-Hex-2-enoyl-[acp] <=> Hexanoyl-[acp]. Hexanoyl-[acp] + NAD+ <=> trans-Hex-2-enoyl-[acp] + NADH + H+ (R04955, EC 1.3.1.9). Catalysed by enoyl-[acyl-carrier protein] reductase I: Emtol_1921. Alternatively: Hexanoyl-[acp] + NADP+ <=> trans-Hex-2-enoyl-[acp] + NADPH + H+ (R04956, EC 1.3.1.10). Catalysed by enoyl-[acyl-carrier protein] reductase I: Emtol_1921.
9) Hexanoyl-[acp] + Malonyl-[acyl-carrier protein] <=> 3-Oxooctanoyl-[acp]. Hexanoyl-[acp] + Malonyl-[acyl-carrier protein] <=> 3-Oxooctanoyl-[acp] + CO2 + Acyl-carrier protein (R04957, EC 2.3.1.179). Catalysed by 3-oxoacyl-[acyl-carrier-protein] synthase II: Emtol_1949.
10) 3-Oxooctanoyl-[acp] <=> (3R)-3-Hydroxyoctanoyl-[acyl-carrier protein]. (3R)-3-Hydroxyoctanoyl-[acyl-carrier protein] + NADP+ <=> 3-Oxooctanoyl-[acp] + NADPH + H+ (R04536, EC 1.1.1.100). Catalysed by 3-oxoacyl-[acyl-carrier protein] reductase: Emtol_0095, Emtol_1153, Emtol_1311, Emtol_4219.
11) (3R)-3-Hydroxyoctanoyl-[acyl-carrier protein] <=> trans-Oct-2-enoyl-[acp]. (3R)-3-Hydroxyoctanoyl-[acyl-carrier protein] <=> trans-Oct-2-enoyl-[acp] + H2O (R04537, EC 4.2.1.59). Catalysed by UDP-3-O-[3-hydroxymyristoyl] N-acetylglucosamine deacetylase / 3-hydroxyacyl-[acyl-carrier-protein] dehydratase: Emtol_2976.
12) trans-Oct-2-enoyl-[acp] <=> Octanoyl-[acp]. Octanoyl-[acp] + NAD+ <=> trans-Oct-2-enoyl-[acp] + NADH + H+ (R04958, EC 1.3.1.9). Catalysed by enoyl-[acyl-carrier protein] reductase I: Emtol_1921. Alternatively: Octanoyl-[acp] + NADP+ <=> trans-Oct-2-enoyl-[acp] + NADPH + H+ (R04959, EC 1.3.1.10). Catalysed by enoyl-[acyl-carrier protein] reductase I: Emtol_1921.
13) Octanoyl-[acp] + Malonyl-[acyl-carrier protein] <=> 3-Oxodecanoyl-[acp]. Octanoyl-[acp] + Malonyl-[acyl-carrier protein] <=> 3-Oxodecanoyl-[acp] + CO2 + Acyl-carrier protein (R04960, EC 2.3.1.179). Catalysed by 3-oxoacyl-[acyl-carrier-protein] synthase II: Emtol_1949.
14) 3-Oxodecanoyl-[acp] <=> (3R)-3-Hydroxydecanoyl-[acyl-carrier protein]. (3R)-3-Hydroxydecanoyl-[acyl-carrier protein] + NADP+ <=> 3-Oxodecanoyl-[acp] + NADPH (R04534, EC 1.1.1.100). Catalysed by 3-oxoacyl-[acyl-carrier protein] reductase: Emtol_0095, Emtol_1153, Emtol_1311, Emtol_4219.
15) (3R)-3-Hydroxydecanoyl-[acyl-carrier protein] <=> trans-Dec-2-enoyl-[acp]. (3R)-3-Hydroxydecanoyl-[acyl-carrier protein] <=> trans-Dec-2-enoyl-[acp] + H2O (R04535, EC 4.2.1.59). Catalysed by UDP-3-O-[3-hydroxymyristoyl] N-acetylglucosamine deacetylase / 3-hydroxyacyl-[acyl-carrier-protein] dehydratase: Emtol_2976.
16) trans-Dec-2-enoyl-[acp] <=> Decanoyl-[acp]. Decanoyl-[acp] + NAD+ <=> trans-Dec-2-enoyl-[acp] + NADH + H+ (R04961, EC 1.3.1.9). Catalysed by enoyl-[acyl-carrier protein] reductase I: Emtol_1921. Alternatively: Decanoyl-[acp] + NADP+ <=> trans-Dec-2-enoyl-[acp] + NADPH + H+ (R04962, EC 1.3.1.10). Catalysed by enoyl-[acyl-carrier protein] reductase I: Emtol_1921.
17) Decanoyl-[acp] + Malonyl-[acyl-carrier protein] <=> 3-Oxododecanoyl-[acp]. Decanoyl-[acp] + Malonyl-[acyl-carrier protein] <=> 3-Oxododecanoyl-[acp] + CO2 + Acyl-carrier protein (R04963, EC 2.3.1.179). Catalysed by 3-oxoacyl-[acyl-carrier-protein] synthase II: Emtol_1949.
18) 3-Oxododecanoyl-[acp] <=> (3R)-3-Hydroxydodecanoyl-[acyl-carrier protein]. (3R)-3-Hydroxydodecanoyl-[acyl-carrier protein] + NADP+ <=> 3-Oxododecanoyl-[acp] + NADPH + H+ (R04964, EC 1.1.1.100). Catalysed by 3-oxoacyl-[acyl-carrier protein] reductase: Emtol_0095, Emtol_1153, Emtol_1311, Emtol_4219.
19) (3R)-3-Hydroxydodecanoyl-[acyl-carrier protein] <=> trans-Dodec-2-enoyl-[acp]. (3R)-3-Hydroxydodecanoyl-[acyl-carrier protein] <=> trans-Dodec-2-enoyl-[acp] + H2O (R04965, EC 4.2.1.59). Catalysed by UDP-3-O-[3-hydroxymyristoyl] N-acetylglucosamine deacetylase / 3-hydroxyacyl-[acyl-carrier-protein] dehydratase: Emtol_2976.
20) trans-Dodec-2-enoyl-[acp] <=> Dodecanoyl-[acyl-carrier protein]. Dodecanoyl-[acyl-carrier protein] + NAD+ <=> trans-Dodec-2-enoyl-[acp] + NADH + H+ (R04724, EC 1.3.1.9). Catalysed by enoyl-[acyl-carrier protein] reductase I: Emtol_1921. Alternatively: Dodecanoyl-[acyl-carrier protein] + NADP+ <=> trans-Dodec-2-enoyl-[acp] + NADPH + H+ (R04725, EC 1.3.1.10). Catalysed by enoyl-[acyl-carrier protein] reductase I: Emtol_1921.
21) Dodecanoyl-[acyl-carrier protein] + Malonyl-[acyl-carrier protein] <=> 3-Oxotetradecanoyl-[acp]. Dodecanoyl-[acyl-carrier protein] + Malonyl-[acyl-carrier protein] <=> 3-Oxotetradecanoyl-[acp] + CO2 + Acyl-carrier protein (R04726, EC 2.3.1.179). Catalysed by 3-oxoacyl-[acyl-carrier-protein] synthase II: Emtol_1949.
22) 3-Oxotetradecanoyl-[acp] <=> (3R)-3-Hydroxytetradecanoyl-[acyl-carrier protein]. (3R)-3-Hydroxytetradecanoyl-[acyl-carrier protein] + NADP+ <=> 3-Oxotetradecanoyl-[acp] + NADPH + H+ (R04566, EC 1.1.1.100). Catalysed by 3-oxoacyl-[acyl-carrier protein] reductase: Emtol_0095, Emtol_1153, Emtol_1311, Emtol_4219.
23) (3R)-3-Hydroxytetradecanoyl-[acyl-carrier protein] <=> trans-Tetradec-2-enoyl-[acp]. (3R)-3-Hydroxytetradecanoyl-[acyl-carrier protein] <=> trans-Tetradec-2-enoyl-[acp] + H2O (R04568, EC 4.2.1.59). Catalysed by UDP-3-O-[3-hydroxymyristoyl] N-acetylglucosamine deacetylase / 3-hydroxyacyl-[acyl-carrier-protein] dehydratase: Emtol_2976.
24) trans-Tetradec-2-enoyl-[acp] <=> Tetradecanoyl-[acp]. Tetradecanoyl-[acp] + NAD+ <=> trans-Tetradec-2-enoyl-[acp] + NADH + H+ (R04966, EC 1.3.1.9). Catalysed by enoyl-[acyl-carrier protein] reductase I: Emtol_1921. Alternatively: Tetradecanoyl-[acp] + NADP+ <=> trans-Tetradec-2-enoyl-[acp] + NADPH + H+ (R04967, EC 1.3.1.10). Catalysed by enoyl-[acyl-carrier protein] reductase I: Emtol_1921.
25) Tetradecanoyl-[acp] + Malonyl-[acyl-carrier protein] <=> 3-Oxohexadecanoyl-[acp]. Tetradecanoyl-[acp] + Malonyl-[acyl-carrier protein] <=> 3-Oxohexadecanoyl-[acp] + CO2 + Acyl-carrier protein (R04968, EC 2.3.1.179). Catalysed by 3-oxoacyl-[acyl-carrier-protein] synthase II: Emtol_1949.
26) 3-Oxohexadecanoyl-[acp] <=> (3R)-3-Hydroxypalmitoyl-[acyl-carrier protein]. (3R)-3-Hydroxypalmitoyl-[acyl-carrier protein] + NADP+ <=> 3-Oxohexadecanoyl-[acp] + NADPH + H+ (R04543, EC 1.1.1.100). Catalysed by 3-oxoacyl-[acyl-carrier protein] reductase: Emtol_0095, Emtol_1153, Emtol_1311, Emtol_4219.
27) (3R)-3-Hydroxypalmitoyl-[acyl-carrier protein] <=> trans-Hexadec-2-enoyl-[acp]. (3R)-3-Hydroxypalmitoyl-[acyl-carrier protein] <=> trans-Hexadec-2-enoyl-[acp] + H2O (R04544, EC 4.2.1.59). Catalysed by UDP-3-O-[3-hydroxymyristoyl] N-acetylglucosamine deacetylase / 3-hydroxyacyl-[acyl-carrier-protein] dehydratase: Emtol_2976.
28) trans-Hexadec-2-enoyl-[acp] <=> Hexadecanoyl-[acp]. Hexadecanoyl-[acp] + NAD+ <=> trans-Hexadec-2-enoyl-[acp] + NADH + H+ (R04969, EC 1.3.1.9). Catalysed by enoyl-[acyl-carrier protein] reductase I: Emtol_1921. Alternatively: Hexadecanoyl-[acp] + NADP+ <=> trans-Hexadec-2-enoyl-[acp] + NADPH + H+ (R04970, EC 1.3.1.10). Catalysed by enoyl-[acyl-carrier protein] reductase I: Emtol_1921.

Reaction sequence 2:
1) Palmitoyl-CoA <=> trans-Hexadec-2-enoyl-CoA. Palmitoyl-CoA + FAD <=> trans-Hexadec-2-enoyl-CoA + FADH2 (R01279, EC 1.3.8.7). Catalysed by acyl-CoA dehydrogenase: Emtol_2205.
2) trans-Hexadec-2-enoyl-CoA <=> (S)-3-Hydroxyhexadecanoyl-CoA. (S)-3-Hydroxyhexadecanoyl-CoA <=> trans-Hexadec-2-enoyl-CoA + H2O (R04738, EC 4.2.1.17). Catalysed by enoyl-CoA hydratase: Emtol_2000; 3-hydroxyacyl-CoA dehydrogenase / enoyl-CoA hydratase / 3-hydroxybutyryl-CoA epimerase: Emtol_0742.
3) (S)-3-Hydroxyhexadecanoyl-CoA <=> 3-Oxopalmitoyl-CoA. (S)-3-Hydroxyhexadecanoyl-CoA + NAD+ <=> 3-Oxopalmitoyl-CoA + NADH + H+ (R04737, EC 1.1.1.35). Catalysed by 3-hydroxyacyl-CoA dehydrogenase / enoyl-CoA hydratase / 3-hydroxybutyryl-CoA epimerase: Emtol_0742; 3-hydroxyacyl-CoA dehydrogenase: Emtol_2160.
4) 3-Oxopalmitoyl-CoA <=> Tetradecanoyl-CoA + Acetyl-CoA. Tetradecanoyl-CoA + Acetyl-CoA <=> CoA + 3-Oxopalmitoyl-CoA (R03991, EC 2.3.1.16). Catalysed by acetyl-CoA acyltransferase: Emtol_2158.
5) Tetradecanoyl-CoA <=> trans-Tetradec-2-enoyl-CoA. Tetradecanoyl-CoA + FAD <=> trans-Tetradec-2-enoyl-CoA + FADH2 (R03990, EC 1.3.8.7). Catalysed by acyl-CoA dehydrogenase: Emtol_2205.
6) trans-Tetradec-2-enoyl-CoA <=> (S)-3-Hydroxytetradecanoyl-CoA. (S)-3-Hydroxytetradecanoyl-CoA <=> trans-Tetradec-2-enoyl-CoA + H2O (R04740, EC 4.2.1.17). Catalysed by enoyl-CoA hydratase: Emtol_2000; 3-hydroxyacyl-CoA dehydrogenase / enoyl-CoA hydratase / 3-hydroxybutyryl-CoA epimerase: Emtol_0742.
7) (S)-3-Hydroxytetradecanoyl-CoA <=> 3-Oxotetradecanoyl-CoA. (S)-3-Hydroxytetradecanoyl-CoA + NAD+ <=> 3-Oxotetradecanoyl-CoA + NADH (R04739, EC 1.1.1.35). Catalysed by 3-hydroxyacyl-CoA dehydrogenase / enoyl-CoA hydratase / 3-hydroxybutyryl-CoA epimerase: Emtol_0742; 3-hydroxyacyl-CoA dehydrogenase: Emtol_2160.
8) 3-Oxotetradecanoyl-CoA <=> Lauroyl-CoA + Acetyl-CoA. Lauroyl-CoA + Acetyl-CoA <=> CoA + 3-Oxotetradecanoyl-CoA (R03858, EC 2.3.1.16). Catalysed by acetyl-CoA acyltransferase: Emtol_2158.
9) Lauroyl-CoA <=> 2-trans-Dodecenoyl-CoA. Lauroyl-CoA + FAD <=> 2-trans-Dodecenoyl-CoA + FADH2 (R03857, EC 1.3.8.7). Catalysed by acyl-CoA dehydrogenase: Emtol_2205.
10) 2-trans-Dodecenoyl-CoA <=> (S)-3-Hydroxydodecanoyl-CoA. (S)-3-Hydroxydodecanoyl-CoA <=> 2-trans-Dodecenoyl-CoA + H2O (R04170, EC 4.2.1.17). Catalysed by enoyl-CoA hydratase: Emtol_2000; 3-hydroxyacyl-CoA dehydrogenase / enoyl-CoA hydratase / 3-hydroxybutyryl-CoA epimerase: Emtol_0742.
11) (S)-3-Hydroxydodecanoyl-CoA <=> 3-Oxododecanoyl-CoA. (S)-3-Hydroxydodecanoyl-CoA + NAD+ <=> 3-Oxododecanoyl-CoA + NADH + H+ (R04741, EC 1.1.1.35). Catalysed by 3-hydroxyacyl-CoA dehydrogenase / enoyl-CoA hydratase / 3-hydroxybutyryl-CoA epimerase: Emtol_0742; 3-hydroxyacyl-CoA dehydrogenase: Emtol_2160.
12) 3-Oxododecanoyl-CoA <=> Decanoyl-CoA + Acetyl-CoA. Decanoyl-CoA + Acetyl-CoA <=> CoA + 3-Oxododecanoyl-CoA (R04742, EC 2.3.1.16). Catalysed by acetyl-CoA acyltransferase: Emtol_2158.
13) Decanoyl-CoA <=> trans-Dec-2-enoyl-CoA. Decanoyl-CoA + FAD <=> trans-Dec-2-enoyl-CoA + FADH2 (R04754, EC 1.3.8.7). Catalysed by acyl-CoA dehydrogenase: Emtol_2205.
14) trans-Dec-2-enoyl-CoA <=> (S)-Hydroxydecanoyl-CoA. (S)-Hydroxydecanoyl-CoA <=> trans-Dec-2-enoyl-CoA + H2O (R04744, EC 4.2.1.17). Catalysed by enoyl-CoA hydratase: Emtol_2000; 3-hydroxyacyl-CoA dehydrogenase / enoyl-CoA hydratase / 3-hydroxybutyryl-CoA epimerase: Emtol_0742.
15) (S)-Hydroxydecanoyl-CoA <=> 3-Oxodecanoyl-CoA. (S)-Hydroxydecanoyl-CoA + NAD+ <=> 3-Oxodecanoyl-CoA + NADH + H+ (R04743, EC 1.1.1.35). Catalysed by 3-hydroxyacyl-CoA dehydrogenase: Emtol_2160.
16) 3-Oxodecanoyl-CoA <=> Octanoyl-CoA + Acetyl-CoA. Octanoyl-CoA + Acetyl-CoA <=> CoA + 3-Oxodecanoyl-CoA (R03778, EC 2.3.1.16). Catalysed by acetyl-CoA acyltransferase: Emtol_2158.
17) Octanoyl-CoA <=> trans-Oct-2-enoyl-CoA. Octanoyl-CoA + FAD <=> trans-Oct-2-enoyl-CoA + FADH2 (R03777, EC 1.3.8.7). Catalysed by acyl-CoA dehydrogenase: Emtol_2205.
18) trans-Oct-2-enoyl-CoA <=> (S)-3-Hydroxyoctanoyl-CoA. (S)-3-Hydroxyoctanoyl-CoA <=> trans-Oct-2-enoyl-CoA + H2O (R04746, EC 4.2.1.17). Catalysed by enoyl-CoA hydratase: Emtol_2000; 3-hydroxyacyl-CoA dehydrogenase / enoyl-CoA hydratase / 3-hydroxybutyryl-CoA epimerase: Emtol_0742.
19) (S)-3-Hydroxyoctanoyl-CoA <=> 3-Oxooctanoyl-CoA. (S)-3-Hydroxyoctanoyl-CoA + NAD+ <=> 3-Oxooctanoyl-CoA + NADH + H+ (R04745, EC 1.1.1.35). Catalysed by 3-hydroxyacyl-CoA dehydrogenase / enoyl-CoA hydratase / 3-hydroxybutyryl-CoA epimerase: Emtol_0742; 3-hydroxyacyl-CoA dehydrogenase: Emtol_2160.
20) 3-Oxooctanoyl-CoA <=> Hexanoyl-CoA + Acetyl-CoA. Hexanoyl-CoA + Acetyl-CoA <=> CoA + 3-Oxooctanoyl-CoA (R04747, EC 2.3.1.16). Catalysed by acetyl-CoA acyltransferase: Emtol_2158.
21) Hexanoyl-CoA <=> trans-Hex-2-enoyl-CoA. Hexanoyl-CoA + FAD <=> trans-Hex-2-enoyl-CoA + FADH2 (R04751, EC 1.3.8.7). Catalysed by acyl-CoA dehydrogenase: Emtol_2205.
22) trans-Hex-2-enoyl-CoA <=> (S)-Hydroxyhexanoyl-CoA. (S)-Hydroxyhexanoyl-CoA <=> trans-Hex-2-enoyl-CoA + H2O (R04749, EC 4.2.1.17). Catalysed by enoyl-CoA hydratase: Emtol_2000; 3-hydroxyacyl-CoA dehydrogenase / enoyl-CoA hydratase / 3-hydroxybutyryl-CoA epimerase: Emtol_0742.
23) (S)-Hydroxyhexanoyl-CoA <=> 3-Oxohexanoyl-CoA. (S)-Hydroxyhexanoyl-CoA + NAD+ <=> 3-Oxohexanoyl-CoA + NADH + H+ (R04748, EC 1.1.1.35). Catalysed by 3-hydroxyacyl-CoA dehydrogenase / enoyl-CoA hydratase / 3-hydroxybutyryl-CoA epimerase: Emtol_0742; 3-hydroxyacyl-CoA dehydrogenase: Emtol_2160.
24) 3-Oxohexanoyl-CoA <=> Butanoyl-CoA + Acetyl-CoA. Acetyl-CoA + Butanoyl-CoA <=> CoA + 3-Oxohexanoyl-CoA (R01177, EC 2.3.1.16, 2.3.1.9). Catalysed by acetyl-CoA C-acetyltransferase: Emtol_1344, Emtol_4121; acetyl-CoA acyltransferase: Emtol_2158.
25) Butanoyl-CoA <=> Crotonoyl-CoA. Butanoyl-CoA + FAD <=> FADH2 + Crotonoyl-CoA (R01175, EC 1.3.8.7). Catalysed by acyl-CoA dehydrogenase: Emtol_2205.
26) Crotonoyl-CoA <=> (S)-3-Hydroxybutanoyl-CoA. (S)-3-Hydroxybutanoyl-CoA <=> Crotonoyl-CoA + H2O (R03026, EC 4.2.1.17). Catalysed by enoyl-CoA hydratase: Emtol_2000; 3-hydroxyacyl-CoA dehydrogenase / enoyl-CoA hydratase / 3-hydroxybutyryl-CoA epimerase: Emtol_0742.
27) (S)-3-Hydroxybutanoyl-CoA <=> Acetoacetyl-CoA. (S)-3-Hydroxybutanoyl-CoA + NAD+ <=> Acetoacetyl-CoA + NADH + H+ (R01975, EC 1.1.1.35). Catalysed by 3-hydroxyacyl-CoA dehydrogenase / enoyl-CoA hydratase / 3-hydroxybutyryl-CoA epimerase: Emtol_0742; 3-hydroxyacyl-CoA dehydrogenase: Emtol_2160.
28) Acetoacetyl-CoA <=> Acetyl-CoA. 2 Acetyl-CoA <=> CoA + Acetoacetyl-CoA (R00238, EC 2.3.1.16, 2.3.1.9). Catalysed by acetyl-CoA C-acetyltransferase: Emtol_1344, Emtol_4121; acetyl-CoA acyltransferase: Emtol_2158.

Reaction sequence 3:
1) Pyruvate <=> (S)-2-Acetolactate. (S)-2-Acetolactate + CO2 <=> 2 Pyruvate (R00226, EC 2.2.1.6). Catalysed by acetolactate synthase I/II/III large subunit: Emtol_1797; acetolactate synthase I/III small subunit: Emtol_1798.
2) (S)-2-Acetolactate <=> 3-Hydroxy-3-methyl-2-oxobutanoic acid (R05071, EC 1.1.1.86). Catalysed by ketol-acid reductoisomerase: Emtol_1799.
3) 3-Hydroxy-3-methyl-2-oxobutanoic acid => (R)-2,3-Dihydroxy-3-methylbutanoate. (R)-2,3-Dihydroxy-3-methylbutanoate + NADP+ <=> 3-Hydroxy-3-methyl-2-oxobutanoic acid + NADPH + H+ (R04440, EC 1.1.1.86). Catalysed by ketol-acid reductoisomerase: Emtol_1799.
- Alternative to steps 2-3: (S)-2-Acetolactate => (R)-2,3-Dihydroxy-3-methylbutanoate. (R)-2,3-Dihydroxy-3-methylbutanoate + NADP+ <=> (S)-2-Acetolactate + NADPH + H+ (R04439, EC 1.1.1.86). Catalysed by ketol-acid reductoisomerase: Emtol_1799.
4) (R)-2,3-Dihydroxy-3-methylbutanoate <=> 3-Methyl-2-oxobutanoic acid. (R)-2,3-Dihydroxy-3-methylbutanoate <=> 3-Methyl-2-oxobutanoic acid + H2O (R04441, EC 4.2.1.9). Catalysed by dihydroxy-acid dehydratase: Emtol_1796.
5) 3-Methyl-2-oxobutanoic acid <=> L-Valine. L-Valine + 2-Oxoglutarate <=> 3-Methyl-2-oxobutanoic acid + L-Glutamate (R01214, EC 2.6.1.42). Catalysed by branched-chain amino acid aminotransferase: Emtol_1470, Emtol_1486.
6) New starting compound: 2-Oxobutanoate <=> (S)-2-Aceto-2-hydroxybutanoate. Pyruvate + 2-Oxobutanoate <=> (S)-2-Aceto-2-hydroxybutanoate + CO2 (R08648, EC 2.2.1.6). Catalysed by acetolactate synthase I/II/III large subunit: Emtol_1797; acetolactate synthase I/III small subunit: Emtol_1798.
7) (S)-2-Aceto-2-hydroxybutanoate <=> (R)-3-Hydroxy-3-methyl-2-oxopentanoate (R05069, EC 1.1.1.86). Catalysed by ketol-acid reductoisomerase: Emtol_1799.
8) (R)-3-Hydroxy-3-methyl-2-oxopentanoate => (R)-2,3-Dihydroxy-3-methylpentanoate. (R)-2,3-Dihydroxy-3-methylpentanoate + NADP+ <=> (R)-3-Hydroxy-3-methyl-2-oxopentanoate + NADPH + H+ (R05068, EC 1.1.1.86). Catalysed by ketol-acid reductoisomerase: Emtol_1799.
9) (R)-2,3-Dihydroxy-3-methylpentanoate <=> (S)-3-Methyl-2-oxopentanoic acid. (R)-2,3-Dihydroxy-3-methylpentanoate <=> (S)-3-Methyl-2-oxopentanoic acid + H2O (R05070, EC 4.2.1.9). Catalysed by dihydroxy-acid dehydratase: Emtol_1796.
10) (S)-3-Methyl-2-oxopentanoic acid <=> L-Isoleucine. L-Isoleucine + 2-Oxoglutarate <=> (S)-3-Methyl-2-oxopentanoic acid + L-Glutamate (R02199, EC 2.6.1.42). Catalysed by branched-chain amino acid aminotransferase: Emtol_1470, Emtol_1486.

Reaction sequence 4:
1) 5-Phospho-alpha-D-ribose 1-diphosphate + L-Glutamine <=> 5-Phosphoribosylamine. 5-Phosphoribosylamine + Diphosphate + L-Glutamate <=> L-Glutamine + 5-Phospho-alpha-D-ribose 1-diphosphate + H2O (R01072, EC 2.4.2.14). Catalysed by amidophosphoribosyltransferase: Emtol_3462.
2) 5-Phosphoribosylamine <=> 5'-Phosphoribosylglycinamide. ATP + 5-Phosphoribosylamine + Glycine <=> ADP + Orthophosphate + 5'-Phosphoribosylglycinamide (R04144, EC 6.3.4.13). Catalysed by phosphoribosylamine---glycine ligase: Emtol_2524.
3) 5'-Phosphoribosylglycinamide <=> 5'-Phosphoribosyl-N-formylglycinamide. 10-Formyltetrahydrofolate + 5'-Phosphoribosylglycinamide <=> Tetrahydrofolate + 5'-Phosphoribosyl-N-formylglycinamide (R04325, EC 2.1.2.2). Catalysed by phosphoribosylglycinamide formyltransferase 1: Emtol_3667.
4) 5'-Phosphoribosyl-N-formylglycinamide <=> 2-(Formamido)-N1-(5'-phosphoribosyl)acetamidine. ATP + 5'-Phosphoribosyl-N-formylglycinamide + L-Glutamine + H2O <=> ADP + Orthophosphate + 2-(Formamido)-N1-(5'-phosphoribosyl)acetamidine + L-Glutamate (R04463, EC 6.3.5.3). Catalysed by phosphoribosylformylglycinamidine synthase: Emtol_4116.
5) 2-(Formamido)-N1-(5'-phosphoribosyl)acetamidine <=> Aminoimidazole ribotide. ATP + 2-(Formamido)-N1-(5'-phosphoribosyl)acetamidine <=> ADP + Orthophosphate + Aminoimidazole ribotide (R04208, EC 6.3.3.1). Catalysed by phosphoribosylformylglycinamidine cyclo-ligase: Emtol_2660.
6) Aminoimidazole ribotide <=> 5-Carboxyamino-1-(5-phospho-D-ribosyl)imidazole. ATP + Aminoimidazole ribotide + HCO3- <=> ADP + Orthophosphate + 5-Carboxyamino-1-(5-phospho-D-ribosyl)imidazole (R07404, EC 6.3.4.18). Catalysed by 5-(carboxyamino)imidazole ribonucleotide synthase: Emtol_0477.
7) 5-Carboxyamino-1-(5-phospho-D-ribosyl)imidazole <=> 1-(5-Phospho-D-ribosyl)-5-amino-4-imidazolecarboxylate (R07405, EC 5.4.99.18). Catalysed by 5-(carboxyamino)imidazole ribonucleotide mutase: Emtol_0478.
8) 1-(5-Phospho-D-ribosyl)-5-amino-4-imidazolecarboxylate <=> 1-(5'-Phosphoribosyl)-5-amino-4-(N-succinocarboxamide)-imidazole. ATP + 1-(5-Phospho-D-ribosyl)-5-amino-4-imidazolecarboxylate + L-Aspartate <=> ADP + Orthophosphate + 1-(5'-Phosphoribosyl)-5-amino-4-(N-succinocarboxamide)-imidazole (R04591, EC 6.3.2.6). Catalysed by phosphoribosylaminoimidazole-succinocarboxamide synthase: Emtol_3934.
9) 1-(5'-Phosphoribosyl)-5-amino-4-(N-succinocarboxamide)-imidazole <=> 1-(5'-Phosphoribosyl)-5-amino-4-imidazolecarboxamide. 1-(5'-Phosphoribosyl)-5-amino-4-(N-succinocarboxamide)-imidazole <=> Fumarate + 1-(5'-Phosphoribosyl)-5-amino-4-imidazolecarboxamide (R04559, EC 4.3.2.2). Catalysed by adenylosuccinate lyase: Emtol_2152.
10) 1-(5'-Phosphoribosyl)-5-amino-4-imidazolecarboxamide <=> 1-(5'-Phosphoribosyl)-5-formamido-4-imidazolecarboxamide. 10-Formyltetrahydrofolate + 1-(5'-Phosphoribosyl)-5-amino-4-imidazolecarboxamide <=> Tetrahydrofolate + 1-(5'-Phosphoribosyl)-5-formamido-4-imidazolecarboxamide (R04560, EC 2.1.2.3). Catalysed by phosphoribosylaminoimidazolecarboxamide formyltransferase / IMP cyclohydrolase: Emtol_1323.
11) 1-(5'-Phosphoribosyl)-5-formamido-4-imidazolecarboxamide <=> IMP. IMP + H2O <=> 1-(5'-Phosphoribosyl)-5-formamido-4-imidazolecarboxamide (R01127, EC 3.5.4.10). Catalysed by phosphoribosylaminoimidazolecarboxamide formyltransferase / IMP cyclohydrolase: Emtol_1323.

Reaction sequence 5:
1) 5-Phospho-alpha-D-ribose 1-diphosphate <=> 1-(5-Phospho-D-ribosyl)-ATP. 1-(5-Phospho-D-ribosyl)-ATP + Diphosphate <=> ATP + 5-Phospho-alpha-D-ribose 1-diphosphate (R01071, EC 2.4.2.17). Catalysed by ATP phosphoribosyltransferase: Emtol_3887.
2) 1-(5-Phospho-D-ribosyl)-ATP <=> Phosphoribosyl-AMP. 1-(5-Phospho-D-ribosyl)-ATP + H2O <=> Phosphoribosyl-AMP + Diphosphate (R04035, EC 3.6.1.31). Catalysed by phosphoribosyl-AMP cyclohydrolase / phosphoribosyl-ATP pyrophosphohydrolase: Emtol_2627.
3) Phosphoribosyl-AMP <=> 5-(5-Phospho-D-ribosylaminoformimino)-1-(5-phosphoribosyl)-imidazole-4-carboxamide. Phosphoribosyl-AMP + H2O <=> 5-(5-Phospho-D-ribosylaminoformimino)-1-(5-phosphoribosyl)-imidazole-4-carboxamide (R04037, EC 3.5.4.19). Catalysed by phosphoribosyl-AMP cyclohydrolase / phosphoribosyl-ATP pyrophosphohydrolase: Emtol_2627.
4) 5-(5-Phospho-D-ribosylaminoformimino)-1-(5-phosphoribosyl)-imidazole-4-carboxamide <=> N-(5'-Phospho-D-1'-ribulosylformimino)-5-amino-1-(5''-phospho-D-ribosyl)-4-imidazolecarboxamide (R04640, EC 5.3.1.16). Catalysed by phosphoribosylformimino-5-aminoimidazole carboxamide ribotide isomerase: Emtol_2179.
5) N-(5'-Phospho-D-1'-ribulosylformimino)-5-amino-1-(5''-phospho-D-ribosyl)-4-imidazolecarboxamide <=> D-erythro-1-(Imidazol-4-yl)glycerol 3-phosphate. N-(5'-Phospho-D-1'-ribulosylformimino)-5-amino-1-(5''-phospho-D-ribosyl)-4-imidazolecarboxamide + L-Glutamine <=> D-erythro-1-(Imidazol-4-yl)glycerol 3-phosphate + 1-(5'-Phosphoribosyl)-5-amino-4-imidazolecarboxamide + L-Glutamate (R04558, EC 4.3.2.10). Catalysed by imidazole glycerol-phosphate synthase subunit HisF: Emtol_2177; imidazole glycerol-phosphate synthase subunit HisH: Emtol_2180.
6) D-erythro-1-(Imidazol-4-yl)glycerol 3-phosphate <=> 3-(Imidazol-4-yl)-2-oxopropyl phosphate. D-erythro-1-(Imidazol-4-yl)glycerol 3-phosphate <=> 3-(Imidazol-4-yl)-2-oxopropyl phosphate + H2O (R03457, EC 4.2.1.19). Catalysed by imidazoleglycerol-phosphate dehydratase / histidinol-phosphatase: Emtol_1216.
7) 3-(Imidazol-4-yl)-2-oxopropyl phosphate <=> L-Histidinol phosphate. L-Histidinol phosphate + 2-Oxoglutarate <=> 3-(Imidazol-4-yl)-2-oxopropyl phosphate + L-Glutamate (R03243, EC 2.6.1.9). Catalysed by histidinol-phosphate aminotransferase: Emtol_2518, Emtol_3030.
8) L-Histidinol phosphate <=> L-Histidinol. L-Histidinol phosphate + H2O <=> L-Histidinol + Orthophosphate (R03013, EC 3.1.3.15). Catalysed by imidazoleglycerol-phosphate dehydratase / histidinol-phosphatase: Emtol_1216.
9) L-Histidinol <=> L-Histidinal. L-Histidinol + NAD+ <=> L-Histidinal + NADH + H+ (R03012, EC 1.1.1.23). Catalysed by histidinol dehydrogenase: Emtol_3888.
10) L-Histidinal <=> L-Histidine. L-Histidinal + H2O + NAD+ <=> L-Histidine + NADH + H+ (R01163, EC 1.1.1.23). Catalysed by histidinol dehydrogenase: Emtol_3888.

Reaction sequence 6:
1) alpha-D-Glucose <=> alpha-D-Glucose 6-phosphate. ATP + alpha-D-Glucose <=> ADP + alpha-D-Glucose 6-phosphate (R01786, EC 2.7.1.2). Catalysed by glucokinase: Emtol_1204, Emtol_1565.
2) alpha-D-Glucose 6-phosphate <=> D-Fructose 6-phosphate (R13199, EC 5.3.1.9). Catalysed by glucose-6-phosphate isomerase: Emtol_3922.
3) D-Fructose 6-phosphate <=> D-Fructose 1,6-bisphosphate. ATP + D-Fructose 6-phosphate <=> ADP + D-Fructose 1,6-bisphosphate (R00756, EC 2.7.1.11). Catalysed by 6-phosphofructokinase 1: Emtol_1026; 6-phosphofructokinase 2: Emtol_2845.
4) D-Fructose 1,6-bisphosphate <=> Glycerone phosphate + D-Glyceraldehyde 3-phosphate (R01068, EC 4.1.2.13). Catalysed by fructose-bisphosphate aldolase, class II: Emtol_2765.
5) Glycerone phosphate <=> D-Glyceraldehyde 3-phosphate. D-Glyceraldehyde 3-phosphate <=> Glycerone phosphate (R01015, EC 5.3.1.1). Catalysed by triosephosphate isomerase (TIM): Emtol_1458.
6) D-Glyceraldehyde 3-phosphate <=> 3-Phospho-D-glyceroyl phosphate. D-Glyceraldehyde 3-phosphate + Orthophosphate + NAD+ <=> 3-Phospho-D-glyceroyl phosphate + NADH + H+ (R01061, EC 1.2.1.12). Catalysed by glyceraldehyde 3-phosphate dehydrogenase (phosphorylating): Emtol_4200.
7) 3-Phospho-D-glyceroyl phosphate <=> 3-Phospho-D-glycerate. ATP + 3-Phospho-D-glycerate <=> ADP + 3-Phospho-D-glyceroyl phosphate (R01512, EC 2.7.2.3). Catalysed by phosphoglycerate kinase: Emtol_3147.
8) 3-Phospho-D-glycerate <=> 2-Phospho-D-glycerate. 2-Phospho-D-glycerate <=> 3-Phospho-D-glycerate (R01518, EC 5.4.2.12). Catalysed by 2,3-bisphosphoglycerate-independent phosphoglycerate mutase: Emtol_2935.
9) 2-Phospho-D-glycerate <=> Phosphoenolpyruvate. 2-Phospho-D-glycerate <=> Phosphoenolpyruvate + H2O (R00658, EC 4.2.1.11). Catalysed by enolase 1/2/3: Emtol_3503.
10) Phosphoenolpyruvate <=> Pyruvate. ATP + Pyruvate <=> ADP + Phosphoenolpyruvate (R00200, EC 2.7.1.40). Catalysed by pyruvate kinase: Emtol_1752.

Reaction sequence 7 (genes listed for only part of it):
1) L-Aspartate <=> 4-Phospho-L-aspartate. ATP + L-Aspartate <=> ADP + 4-Phospho-L-aspartate (R00480, EC 2.7.2.4). Catalysed by aspartate kinase: Emtol_1830; bifunctional aspartokinase / homoserine dehydrogenase 1: Emtol_3688.
2) 4-Phospho-L-aspartate <=> L-Aspartate 4-semialdehyde. L-Aspartate 4-semialdehyde + Orthophosphate + NADP+ <=> 4-Phospho-L-aspartate + NADPH + H+ (R02291, EC 1.2.1.11). Catalysed by aspartate-semialdehyde dehydrogenase: Emtol_2166.
3) L-Aspartate 4-semialdehyde <=> L-Homoserine. L-Homoserine + NAD+ <=> L-Aspartate 4-semialdehyde + NADH + H+ (R01773, EC 1.1.1.3). Catalysed by bifunctional aspartokinase / homoserine dehydrogenase 1: Emtol_3688. Alternatively: L-Homoserine + NADP+ <=> L-Aspartate 4-semialdehyde + NADPH + H+ (R01775, EC 1.1.1.3). Catalysed by bifunctional aspartokinase / homoserine dehydrogenase 1: Emtol_3688.
4) L-Homoserine <=> O-Succinyl-L-homoserine. Succinyl-CoA + L-Homoserine <=> CoA + O-Succinyl-L-homoserine (R01777, EC 2.3.1.46). Catalysed by homoserine O-acetyltransferase/O-succinyltransferase: Emtol_3659.
5) O-Succinyl-L-homoserine <=> L-Cystathionine. O-Succinyl-L-homoserine + L-Cysteine <=> L-Cystathionine + Succinate (R03260, EC 2.5.1.48). Catalysed by cystathionine gamma-synthase: Emtol_1420.
6) From the product of step 3: L-Homoserine <=> O-Phospho-L-homoserine. ATP + L-Homoserine <=> ADP + O-Phospho-L-homoserine (R01771, EC 2.7.1.39). Catalysed by homoserine kinase: Emtol_3664.
7) O-Phospho-L-homoserine <=> L-Cystathionine. Reaction R13363.
8) L-Cystathionine <=> L-Homocysteine. L-Cystathionine + H2O <=> L-Homocysteine + Ammonia + Pyruvate (R01286, EC 4.4.1.13). Catalysed by cysteine-S-conjugate beta-lyase: Emtol_0979.
9) L-Homocysteine <=> L-Methionine. 5-Methyltetrahydrofolate + L-Homocysteine <=> Tetrahydrofolate + L-Methionine (R00946, EC 2.1.1.13). Catalysed by 5-methyltetrahydrofolate--homocysteine methyltransferase: Emtol_3653. Alternatively: 5-Methyltetrahydropteroyltri-L-glutamate + L-Homocysteine <=> Tetrahydropteroyltri-L-glutamate + L-Methionine (R04405, EC 2.1.1.14). Catalysed by 5-methyltetrahydropteroyltriglutamate--homocysteine methyltransferase: Emtol_1202.

Reaction sequence 8 (genes listed for only part of it):
1) L-Glutamate <=> L-Glutamyl-tRNA(Glu). tRNA(Glu) + L-Glutamate + ATP <=> L-Glutamyl-tRNA(Glu) + Diphosphate + AMP (R05578, EC 6.1.1.17). Catalysed by glutamyl-tRNA synthetase: Emtol_1475.
2) L-Glutamyl-tRNA(Glu) <=> (S)-4-Amino-5-oxopentanoate. L-Glutamyl-tRNA(Glu) + NADPH + H+ <=> (S)-4-Amino-5-oxopentanoate + tRNA(Glu) + NADP+ (R04109, EC 1.2.1.70). Catalysed by glutamyl-tRNA reductase: Emtol_2331.
3) (S)-4-Amino-5-oxopentanoate <=> 5-Aminolevulinate. 5-Aminolevulinate <=> (S)-4-Amino-5-oxopentanoate (R02272, EC 5.4.3.8). Catalysed by glutamate-1-semialdehyde 2,1-aminomutase: Emtol_0824.
4) 5-Aminolevulinate <=> Porphobilinogen. 2 5-Aminolevulinate <=> Porphobilinogen + 2 H2O (R00036, EC 4.2.1.24). Catalysed by porphobilinogen synthase: Emtol_1148.
5) Porphobilinogen <=> Hydroxymethylbilane. 4 Porphobilinogen + H2O <=> Hydroxymethylbilane + 4 Ammonia (R00084, EC 2.5.1.61). Catalysed by hydroxymethylbilane synthase: Emtol_1505.
6) Hydroxymethylbilane <=> Uroporphyrinogen III. Hydroxymethylbilane <=> Uroporphyrinogen III + H2O (R03165, EC 4.2.1.75). Catalysed by uroporphyrinogen-III synthase: Emtol_1302.
7) Uroporphyrinogen III <=> Coproporphyrinogen III. Uroporphyrinogen III <=> Coproporphyrinogen III + 4 CO2 (R03197, EC 4.1.1.37). Catalysed by uroporphyrinogen decarboxylase: Emtol_0087, Emtol_1156.
8) Coproporphyrinogen III <=> Protoporphyrinogen IX. Coproporphyrinogen III + Oxygen <=> Protoporphyrinogen IX + 2 CO2 + 2 H2O (R03220, EC 1.3.3.3). Catalysed by coproporphyrinogen III oxidase: Emtol_3031. Alternatively: Coproporphyrinogen III + 2 S-Adenosyl-L-methionine <=> Protoporphyrinogen IX + 2 CO2 + 2 L-Methionine + 2 5'-Deoxyadenosine (R06895, EC 1.3.98.3). Catalysed by oxygen-independent coproporphyrinogen III oxidase: Emtol_1074.
9) Protoporphyrinogen IX <=> Protoporphyrin. Reaction R03222 or R09489 or R12605.
10) Protoporphyrin <=> Heme. Protoporphyrin + Fe2+ <=> Heme + 2 H+ (R00310, EC 4.98.1.1). Catalysed by protoporphyrin/coproporphyrin ferrochelatase: Emtol_3465.

Name of this pathway: Metabolic pathways - Emticicia oligotrophica
KEGG pathway eol01100
Class: Pathway map
